A KEGG organism pathway
Organism: Meriones unguiculatus (Mongolian gerbil) (Eukaryotes > Animals > Mammals > Rodents)
Projected from a reference pathway through KEGG orthologs, so not all of it need apply to this organism.

## Reactions
Sulfate => Adenylyl sulfate. ATP + Sulfate <=> Diphosphate + Adenylyl sulfate (R00529, EC 2.7.7.4). Catalysed by 3'-phosphoadenosine 5'-phosphosulfate synthase: Papss2 (110562926), Papss1 (110566091).
Adenylyl sulfate => 3'-Phosphoadenylyl sulfate. ATP + Adenylyl sulfate <=> ADP + 3'-Phosphoadenylyl sulfate (R00509, EC 2.7.1.25). Catalysed by 3'-phosphoadenosine 5'-phosphosulfate synthase: Papss2, Papss1.

Name of this pathway: Sulfur cycle - Meriones unguiculatus (Mongolian gerbil)
KEGG pathway mun01320
Class: Pathway map
